EMBL GEMs Agathobaculum desmolans ATCC 43058: Cofactor and Prosthetic Group Biosynthesis
Organism: Agathobaculum desmolans ATCC 43058
85 reactions and 54 genes.
The model file names no subsystems; reactions are grouped by the subsystem or pathway that their identifiers have in BiGG, VMH, KEGG or MetaCyc, so a group may be only a fragment of its pathway.

- 4-amino-4-deoxychorismate → 4-Aminobenzoate + H+ + Pyruvate in the cytosol. 4-aminobenzoate synthase (EC 4.1.3.38), encoded by WP_051643063.1.
- Glyceraldehyde 3-phosphate + H+ + Pyruvate → CO2 + 1-deoxy-D-xylulose 5-phosphate in the cytosol. 1-deoxy-D-xylulose 5-phosphate synthase (EC 2.2.1.7), encoded by WP_031473221.1.
- 1-deoxy-D-xylulose 5-phosphate + H+ + NADPH → 2-C-methyl-D-erythritol 4-phosphate + NADP+ in the cytosol. 1-deoxy-D-xylulose reductoisomerase (EC 1.1.1.267), encoded by WP_034971945.1.
- 2-C-methyl-D-erythritol 4-phosphate + CTP + H+ → 4-(cytidine 5'-diphospho)-2-C-methyl-D-erythritol + Diphosphate in the cytosol. 2-C-methyl-D-erythritol 4-phosphate cytidylyltransferase (EC 2.7.7.60), encoded by WP_031475032.1.
- 4-(cytidine 5'-diphospho)-2-C-methyl-D-erythritol + ATP → 2-phospho-4-(cytidine 5'-diphospho)-2-C-methyl-D-erythritol + ADP + H+ in the cytosol. 4-(cytidine 5'-diphospho)-2-C-methyl-D-erythritol kinase (EC 2.7.1.148), encoded by WP_051643305.1.
- 2-phospho-4-(cytidine 5'-diphospho)-2-C-methyl-D-erythritol → 2-C-methyl-D-erythritol 2,4-cyclodiphosphate + CMP in the cytosol. 2-C-methyl-D-erythritol 2,4-cyclodiphosphate synthase (EC 4.6.1.12), encoded by WP_031475034.1.
- 2-C-methyl-D-erythritol 2,4-cyclodiphosphate + NADH → 1-hydroxy-2-methyl-2-(E)-butenyl 4-diphosphate + H2O + NAD+ in the cytosol. 2C-methyl-D-erythritol 2,4 cyclodiphosphate dehydratase, encoded by WP_031474640.1.
- H+ + 1-hydroxy-2-methyl-2-(E)-butenyl 4-diphosphate + NADH → Dimethylallyl diphosphate + H2O + NAD+ in the cytosol. 1-hydroxy-2-methyl-2-(E)-butenyl 4-diphosphate reductase (dmpp) (EC 1.17.1.2), encoded by WP_031474392.1.
- Dimethylallyl diphosphate + Isopentenyl diphosphate → Geranyl diphosphate + Diphosphate in the cytosol. Dimethylallyltranstransferase (EC 2.5.1.1), encoded by WP_031473217.1.
- Geranyl diphosphate + Isopentenyl diphosphate → Farnesyl diphosphate + Diphosphate in the cytosol. Geranyltranstransferase (EC 2.5.1.10), encoded by WP_031473217.1.
- Farnesyl diphosphate + 5 Isopentenyl diphosphate → All-trans-Octaprenyl diphosphate + 5 Diphosphate in the cytosol. Octaprenyl pyrophosphate synthase (EC 2.5.1.90), no gene assigned.
- 1,4-Dihydroxy-2-naphthoate + H+ + All-trans-Octaprenyl diphosphate → 2-Demethylmenaquinol 8 + CO2 + Diphosphate in the cytosol. 1,4-dihydroxy-2-naphthoate octaprenyltransferase (EC 2.5.1.74), no gene assigned.
- 2-Demethylmenaquinol 8 + S-Adenosyl-L-methionine → S-Adenosyl-L-homocysteine + H+ + Menaquinol 8 in the cytosol. S-adenosylmethione:2-demthylmenaquinole methyltransferase (menaquinone 8) (EC 2.1.1.163), no gene assigned.
- Farnesyl diphosphate + 8 Isopentenyl diphosphate → 8 Diphosphate + Undecaprenyl diphosphate in the cytosol. Undecaprenyl diphosphate synthase (EC 2.5.1, 2.5.1.31, 2.5.1.), encoded by WP_031474632.1.
- H+ + 1-hydroxy-2-methyl-2-(E)-butenyl 4-diphosphate + NADH → H2O + Isopentenyl diphosphate + NAD+ in the cytosol. 1-hydroxy-2-methyl-2-(E)-butenyl 4-diphosphate reductase (ipdp) (EC 1.17.1.2), encoded by WP_031474392.1.
- Dethiobiotin + 2 Sulfur ⇌ Biotin + Hydrogen sulfide in the cytosol. Biotin synthase (EC 2.8.1.6), no gene assigned.
- 2,3-dihydroxybenzoylserine + H2O → 2,3-Dihydroxybenzoate + L-Serine in the cytosol. 2,3-dihydroxybenzoylserine hydrolase, no gene assigned.
- 2,3-Dihydroxybenzoate + ATP + H+ → (2,3-Dihydroxybenzoyl)adenylate + Diphosphate in the cytosol. 2,3-dihydroxybenzoate adenylate synthase (EC 2.7.7.58), no gene assigned.
- 3 (2,3-Dihydroxybenzoyl)adenylate + 3 L-seryl-AMP → 6 AMP + Enterochelin + 6 H+ in the cytosol. Enterochelin synthase, no gene assigned.
- ATP + H+ + L-Serine ⇌ Diphosphate + L-seryl-AMP in the cytosol. (L-seryl)adenylate synthase, encoded by WP_078096907.1.
- ATP + Dihydropteroate + L-Glutamate → ADP + 7,8-Dihydrofolate + H+ + Phosphate in the cytosol. Dihydrofolate synthase (EC 6.3.2.17), encoded by WP_078097014.1.
- 7,8-Dihydrofolate + H+ + NADPH ⇌ NADP+ + 5,6,7,8-Tetrahydrofolate in the cytosol. Dihydrofolate reductase (EC 1.5.1.3), no gene assigned.
- D-Erythrose 4-phosphate + H2O + NAD+ ⇌ 4-Phospho-D-erythronate + 2 H+ + NADH in the cytosol. Erythrose 4-phosphate dehydrogenase (EC 1.2.1.72), encoded by WP_031472678.1.
- 4-Phospho-D-erythronate + NAD+ ⇌ H+ + NADH + 2-Oxo-3-hydroxy-4-phosphobutanoate in the cytosol. Erythronate 4-phosphate (4per) dehydrogenase (EC 1.1.1.290), no gene assigned.
- L-Glutamate + 2-Oxo-3-hydroxy-4-phosphobutanoate ⇌ 2-Oxoglutarate + O-Phospho-4-hydroxy-L-threonine in the cytosol. O-Phospho-4-hydroxy-L-threonine:2-oxoglutarate aminotransferase (EC 2.6.1.52), encoded by WP_031473828.1.
- H2O + O-Phospho-4-hydroxy-L-threonine → 4-Hydroxy-L-threonine + Phosphate in the cytosol. 4-Hydroxy-L-threonine synthase (EC 4.2.3.1), encoded by WP_031475421.1.
- 4-Hydroxy-L-threonine + ATP → ADP + H+ + O-Phospho-4-hydroxy-L-threonine in the cytosol. 4-Hydroxy-L-threonine kinase (EC 2.7.1), no gene assigned.
- FAD + H+ + NADH → FADH2 + NAD+ in the cytosol. FAD reductase (EC 1.5.1.45), encoded by WP_051643054.1.
- ATP + GDP → AMP + H+ + Guanosine 3',5'-bis(diphosphate) in the cytosol. GDP diphosphokinase (EC 2.7.6.5), encoded by WP_031475167.1.
- H2O + Guanosine 3',5'-bis(diphosphate) → GDP + Diphosphate in the cytosol. Guanosine-3',5'-bis(diphosphate) 3'-diphosphatase (EC 3.1.7.2), encoded by WP_031473065.1.
- GTP + H2O → 2-Amino-4-hydroxy-6-(erythro-1,2,3-trihydroxypropyl)dihydropteridine triphosphate + Formate + H+ in the cytosol. GTP cyclohydrolase I (EC 3.5.4.16), no gene assigned.
- 2-Amino-4-hydroxy-6-(erythro-1,2,3-trihydroxypropyl)dihydropteridine triphosphate + H2O → Dihydroneopterin monophosphate + H+ + Diphosphate in the cytosol. Dihydroneopterin triphosphate pyrophosphatase (EC 3.6.1.67), encoded by WP_031472625.1 or WP_031474769.1.
- Dihydroneopterin monophosphate + H2O → Dihydroneopterin + Phosphate in the cytosol. Dihydroneopterin monophosphate dephosphorylase (EC 3.6.1.-), encoded by WP_031472625.1.
- ATP + GTP → AMP + Guanosine 3'-diphosphate 5'-triphosphate + H+ in the cytosol. GTP diphosphokinase (EC 2.7.6.5), encoded by WP_031475167.1 or WP_051643123.1.
- Guanosine 3'-diphosphate 5'-triphosphate + H2O → GTP + Diphosphate in the cytosol. Guanosine 3'-diphosphate 5'-triphosphate 3'-diphosphatase (EC 3.1.7.2), no gene assigned.
- 4-Methyl-5-(2-hydroxyethyl)-thiazole + ATP → 4-Methyl-5-(2-phosphoethyl)-thiazole + ADP + H+ in the cytosol. Hydroxyethylthiazole kinase (EC 2.7.1.50), encoded by WP_051643054.1.
- 2-Methyl-4-amino-5-hydroxymethylpyrimidine diphosphate + 4-Methyl-5-(2-phosphoethyl)-thiazole + H+ → Diphosphate + Thiamin monophosphate in the cytosol. Thiamine-phosphate diphosphorylase (EC 2.5.1.3), encoded by WP_031473063.1 or WP_031473405.1.
- ATP + Thiamin monophosphate → ADP + Thiamine diphosphate in the cytosol. Thiamine-phosphate kinase (EC 2.7.4.16), no gene assigned.
- 2 H2O + Thiamine diphosphate → H+ + 2 Phosphate + Thiamin in the cytosol. Acidphosphatase (EC 3.1.3.2), no gene assigned.
- 4-Amino-5-hydroxymethyl-2-methylpyrimidine + ATP → 4-Amino-2-methyl-5-phosphomethylpyrimidine + ADP + H+ in the cytosol. Hydroxymethylpyrimidine kinase (ATP) (EC 2.7.1.49), encoded by WP_031473063.1 or WP_031474547.1 or WP_078097028.1.
- 4-Amino-2-methyl-5-phosphomethylpyrimidine + ATP → 2-Methyl-4-amino-5-hydroxymethylpyrimidine diphosphate + ADP in the cytosol. Phosphomethylpyrimidine kinase (EC 2.7.4.7), encoded by WP_031473063.1 or WP_031474547.1.
- 2-Methyl-4-amino-5-hydroxymethylpyrimidine diphosphate + H2O → 4-Amino-2-methyl-5-phosphomethylpyrimidine + H+ + Phosphate in the cytosol. 2-Methyl-4-amino-5-hydroxymethylpyrimidine diphosphatase, encoded by WP_078096840.1.
- H+ + Octanoyl-ACP (n-C8:0ACP) → Acyl carrier protein + Octanoate (protein bound) in the cytosol. Lipoyl(octanoyl) transferase, no gene assigned.
- [4Fe-4S] iron-sulfur cluster + 2 S-Adenosyl-L-methionine + H+ + NAD+ + Octanoate (protein bound) → [2Fe-2S] iron-sulfur cluster + 2 5'-Deoxyadenosine + 2 Fe2+ + Lipoate (protein bound) + 2 L-Methionine + NADH in the cytosol. Lipoate synthase, no gene assigned.
- [2Fe-2S] iron-sulfur cluster + S-Adenosyl-L-methionine + Dethiobiotin → [2Fe-1S] desulfurated iron-sulfur cluster + Biotin + 5'-Deoxyadenosine + H+ + L-Methionine in the cytosol. Biotin synthase, no gene assigned.
- [2Fe-1S] desulfurated iron-sulfur cluster + IscS with bound sulfur + IscU scaffold protein → 4 H+ + IscS sulfur acceptor protein + IscU with bound [2Fe-2S] cluster in the cytosol. ISC [2Fe-2S] regeneration, encoded by (WP_031474737.1 and WP_031474747.1) or (WP_031474737.1 and WP_034971972.1).
- L-Cysteine + IscS sulfur acceptor protein → L-Alanine + IscS with bound sulfur in the cytosol. ISC Cysteine desulfuration, encoded by WP_031474747.1 or WP_034971972.1.
- L-Alanine + Pyridoxal 5'-phosphate → Pyridoxamine 5'-phosphate + Pyruvate in the cytosol. Alanine transaminase, encoded by WP_031473939.1.
- H2O + Pyridoxamine 5'-phosphate → Phosphate + Pyridoxamine in the cytosol. Hypothetical enyme (EC 3.1.3.74), encoded by WP_031474435.1.
- ATP + Pyridoxamine → ADP + H+ + Pyridoxamine 5'-phosphate in the cytosol. Pyridoxamine kinase (EC 2.7.1.35), encoded by WP_078097028.1.
- H2O + O2 + Pyridoxamine 5'-phosphate → Hydrogen peroxide + Ammonium + Pyridoxal 5'-phosphate in the cytosol. Pyridoxamine 5'-phosphate oxidase (EC 1.4.3.5), no gene assigned.
- D-Alanine + Pyridoxal 5'-phosphate → Pyridoxamine 5'-phosphate + Pyruvate in the cytosol. D-alanine transaminase, encoded by WP_031473939.1.
- H2O + Pyridoxal 5'-phosphate → Phosphate + Pyridoxal in the cytosol. Pyridoxal 5-phosphate phosphatase (EC 3.1.3.74), encoded by WP_031474435.1 or WP_031474821.1 or WP_078096840.1 or WP_078096989.1.
- ATP + Pyridoxal → ADP + H+ + Pyridoxal 5'-phosphate in the cytosol. Pyridoxal kinase (EC 2.7.1.35), encoded by WP_078097028.1.
- FADH2 + 2 Fe2+ + 2 IscS with bound sulfur + IscU with bound [2Fe-2S] cluster → FAD + 6 H+ + 2 IscS sulfur acceptor protein + IscU with two bound [2Fe-2S] clusters in the cytosol. ISC [2Fe-2S] Synthesis II, encoded by (WP_031474737.1 and WP_031474747.1) or (WP_031474737.1 and WP_034971972.1).
- FADH2 + 2 H+ + IscU with two bound [2Fe-2S] clusters → FAD + IscU with bound [4Fe-4S] cluster in the cytosol. ISC [4Fe-4S] Reduction, encoded by WP_031474737.1 or (WP_031474737.1 and WP_031474747.1) or (WP_031474737.1 and WP_034971972.1).
- 4 H+ + IscU with bound [4Fe-4S] cluster → [4Fe-4S] iron-sulfur cluster + IscU scaffold protein in the cytosol. ISC [4Fe-4S] Transfer, encoded by (WP_031474737.1 and WP_031474747.1) or (WP_031474737.1 and WP_034971972.1).
- 5'-Deoxyadenosine + H2O → 5'-deoxyribose + Adenine in the cytosol. 5'-deoxyadenosine nuclosidase, no gene assigned.
- Fe2+ + Protoporphyrin → 2 H+ + Protoheme in the cytosol. Ferrochelatase (EC 4.99.1.1), no gene assigned.
- H2O + NAD+ → AMP + 2 H+ + NMN in the cytosol. NAD diphosphatase (EC 3.6.1.9), encoded by WP_031475451.1.
- ATP + H+ + NMN → NAD+ + Diphosphate in the cytosol. Nicotinamide-nucleotide adenylyltransferase (EC 2.7.7.18), encoded by WP_031472066.1.
- ATP + NAD+ → ADP + H+ + NADP+ in the cytosol. NAD kinase (EC 2.7.1.23), encoded by WP_034971528.1.
- ATP + Deamino-NAD+ + Ammonium → AMP + H+ + NAD+ + Diphosphate in the cytosol. NAD synthase (nh3) (EC 6.3.1.5), encoded by WP_031472530.1.
- H2O + Nicotinamide → Nicotinate + Ammonium in the cytosol. Nicotinamidase (EC 3.5.1.19), encoded by WP_031472906.1.
- O-Succinylbenzoyl-CoA → CoA + 1,4-Dihydroxy-2-naphthoate in the cytosol. Naphthoate synthase (EC 4.1.3.36), no gene assigned.
- ATP + H+ + Octanoate (n-C8:0) → AMP + Octanoate (protein bound) + Diphosphate in the cytosol. Octanoate non-lipoylated apo domain ligase, no gene assigned.
- ATP + (R)-Pantothenate → D-4'-Phosphopantothenate + ADP + H+ in the cytosol. Pantothenate kinase (EC 2.7.1.33), encoded by WP_031475145.1.
- D-4'-Phosphopantothenate + CTP + L-Cysteine → N-((R)-4-Phosphopantothenoyl)-L-cysteine + CMP + H+ + Diphosphate in the cytosol. Phosphopantothenate-cysteine ligase (EC 6.3.2.5), encoded by WP_031473492.1.
- N-((R)-4-Phosphopantothenoyl)-L-cysteine + H+ → CO2 + Pantetheine 4'-phosphate in the cytosol. Phosphopantothenoylcysteine decarboxylase (EC 4.1.1.36), encoded by WP_031473492.1.
- ATP + H+ + Pantetheine 4'-phosphate → Dephospho-CoA + Diphosphate in the cytosol. Pantetheine-phosphate adenylyltransferase (EC 2.7.7.3), encoded by WP_031474085.1.
- ATP + Dephospho-CoA → ADP + CoA + H+ in the cytosol. Dephospho-CoA kinase (EC 2.7.1.24), encoded by WP_031476189.1.
- ATP + Riboflavin → ADP + FMN + H+ in the cytosol. Riboflavin kinase (EC 2.7.1.26), encoded by WP_078096843.1.
- ATP + FMN + H+ → FAD + Diphosphate in the cytosol. FMN adenylyltransferase (EC 2.7.7.2), encoded by WP_078096843.1.
- Coproporphyrinogen III + 2 H+ + O2 → 2 CO2 + 2 H2O + Protoporphyrinogen IX in the cytosol. Coproporphyrinogen oxidase (O2 required) (EC 1.3.3.3), encoded by WP_031475164.1 or WP_078097051.1.
- 1.5 O2 + Protoporphyrinogen IX → 3 H2O + Protoporphyrin in the cytosol. Protoporphyrinogen oxidase (aerobic) (EC 1.3.3.4), encoded by WP_051643013.1.
- 2 S-Adenosyl-L-methionine + Coproporphyrinogen III → 2 CO2 + 2 5'-Deoxyadenosine + 2 L-Methionine + Protoporphyrinogen IX in the cytosol. Oxygen Independent coproporphyrinogen-III oxidase (EC 1.3.99.22), encoded by WP_031473975.1.
- L-Glutamate 1-semialdehyde ⇌ 5-Amino-4-oxopentanoate in the cytosol. Glutamate-1-semialdehyde aminotransferase (EC 5.4.3.8), encoded by WP_031472328.1.
- 2 5-Amino-4-oxopentanoate → H+ + 2 H2O + Porphobilinogen in the cytosol. Porphobilinogen synthase (EC 4.2.1.24), encoded by WP_031472330.1.
- H2O + 4 Porphobilinogen → Hydroxymethylbilane + 4 Ammonium in the cytosol. Hydroxymethylbilane synthase (EC 4.3.1.8), encoded by WP_031472334.1.
- Hydroxymethylbilane → H2O + Uroporphyrinogen III in the cytosol. Uroporphyrinogen-III synthase (EC 4.2.1.75), encoded by WP_031472332.1.
- 4 H+ + Uroporphyrinogen III → 4 CO2 + Coproporphyrinogen III in the cytosol. Uroporphyrinogen decarboxylase (uroporphyrinogen III) (EC 4.1.1.37), no gene assigned.
- L-Glutamyl-tRNA(Glu) + H+ + NADPH → L-Glutamate 1-semialdehyde + NADP+ + TRNA (Glu) in the cytosol. Glutamyl-tRNA reductase (EC 1.2.1.70), encoded by WP_051643000.1.
- ATP + L-Glutamate + TRNA (Glu) → AMP + L-Glutamyl-tRNA(Glu) + Diphosphate in the cytosol. Glutamyl-tRNA synthetase (EC 6.1.1.24), encoded by WP_031475875.1 or WP_031476520.1.
- H2O + Pyridoxine 5'-phosphate → Phosphate + Pyridoxine in the cytosol. Pyridoxine 5-phosphate phosphatase (EC 3.1.3.74), encoded by WP_031474435.1 or WP_031474821.1 or WP_078096840.1 or WP_078096989.1.
- ATP + Pyridoxine → ADP + H+ + Pyridoxine 5'-phosphate in the cytosol. Pyridoxine kinase (EC 2.7.1.35), encoded by WP_078097028.1.

Genes: WP_078096840.1, WP_031475421.1, WP_051643063.1, WP_031473939.1, WP_051643305.1, WP_031475164.1, WP_078097051.1, WP_031473975.1, WP_078097014.1, WP_031473217.1, WP_031474392.1, WP_031472625.1, WP_031474769.1, WP_031476189.1, WP_034971945.1, WP_031473221.1, WP_031472678.1, WP_051643054.1, WP_078096843.1, WP_031472328.1, WP_031475167.1, WP_051643000.1, WP_031475875.1, WP_031476520.1, WP_051643123.1, WP_031472334.1, WP_031473063.1, WP_031474547.1, WP_078097028.1, WP_031474435.1, WP_031474737.1, WP_031474747.1, WP_034971972.1, WP_031474640.1, WP_031475034.1, WP_031475032.1, WP_031475451.1, WP_034971528.1, WP_031472530.1, WP_031472066.1, WP_031472906.1, WP_031473828.1, WP_031474821.1, WP_078096989.1, WP_031475145.1, WP_031472330.1, WP_031473492.1, WP_031473065.1, WP_051643013.1, WP_031474085.1, WP_078096907.1, WP_031473405.1, WP_031474632.1, WP_031472332.1